One subsystem of Nostoc_sp__PCC_7107_net_KBase_model (jackmeersman/ComputationalBiologyResearch), a genome-scale metabolic model of Nostoc sp. PCC 7107: 20 reactions and 62 genes.
The model file names no subsystems; reactions are grouped by the subsystem or pathway that their identifiers have in BiGG, VMH, KEGG or MetaCyc, so a group may be only a fragment of its pathway.

1. ITP oxaloacetate carboxy lyase adding ITP phosphoenolpyruvate forming, EC 4.1.1.32
   Oxaloacetate + ITP ⇌ CO2 + Phosphoenolpyruvate + IDP  (cytosol_0)
   Genes: kb|g.26316.CDS.983

2. ATP pyruvate 2 O phosphotransferase, EC 2.7.1.40
   ATP + Pyruvate ⇌ ADP + Phosphoenolpyruvate + H+  (cytosol_0)
   Genes: kb|g.26316.CDS.4634 or kb|g.26316.CDS.2934

3. 2 phospho D glycerate hydro lyase phosphoenolpyruvate forming, EC 4.2.1.11
   2-Phospho-D-glycerate ⇌ H2O + Phosphoenolpyruvate  (cytosol_0)
   Genes: ((kb|g.26316.CDS.5873 or kb|g.26316.CDS.2900 or kb|g.26316.CDS.1437 or kb|g.26316.CDS.1201 or kb|g.26316.CDS.1099 or kb|g.26316.CDS.1992 or kb|g.26316.CDS.3100 or kb|g.26316.CDS.4405 or kb|g.26316.CDS.2709 or kb|g.26316.CDS.4974 or kb|g.26316.CDS.753 or kb|g.26316.CDS.552 or kb|g.26316.CDS.1458 or kb|g.26316.CDS.5802 or kb|g.26316.CDS.1235 or kb|g.26316.CDS.4681 or kb|g.26316.CDS.5136 or kb|g.26316.CDS.3121 or kb|g.26316.CDS.1035 or kb|g.26316.CDS.1952 or kb|g.26316.CDS.2690 or kb|g.26316.CDS.3728 or kb|g.26316.CDS.838 or kb|g.26316.CDS.2599 or kb|g.26316.CDS.1133 or kb|g.26316.CDS.2135 or kb|g.26316.CDS.2611 or kb|g.26316.CDS.1126 or kb|g.26316.CDS.5237 or kb|g.26316.CDS.1039 or kb|g.26316.CDS.714 or kb|g.26316.CDS.1756 or kb|g.26316.CDS.4636 or kb|g.26316.CDS.5675 or kb|g.26316.CDS.5342)) or ((kb|g.26316.CDS.404))

4. GTP oxaloacetate carboxy lyase adding GTPphosphoenolpyruvate forming, EC 4.1.1.32
   Oxaloacetate + GTP → CO2 + GDP + Phosphoenolpyruvate  (cytosol_0)
   Genes: kb|g.26316.CDS.983

5. ATP beta D glucose 6 phosphotransferase, EC 2.7.1.1, 2.7.1.2
   ATP + beta-D-Glucose ⇌ ADP + H+ + beta-D-Glucose 6-phosphate  (cytosol_0)
   Genes: kb|g.26316.CDS.571 or kb|g.26316.CDS.1322

6. beta-D-Glucose 6-phosphate ketol-isomerase, EC 5.3.1.9
   beta-D-Glucose 6-phosphate ⇌ D-fructose-6-phosphate  (cytosol_0)
   Genes: kb|g.26316.CDS.1100 or kb|g.26316.CDS.14

7. alpha-D-Glucose 6-phosphate ketol-isomerase, EC 5.1.3.15, 5.3.1.9
   D-glucose-6-phosphate ⇌ beta-D-Glucose 6-phosphate  (cytosol_0)
   Genes: kb|g.26316.CDS.14 or kb|g.26316.CDS.1100

8. 2-Phospho-D-glycerate 2,3-phosphomutase, EC 5.4.2.1, 5.4.2.11, 5.4.2.12
   2-Phospho-D-glycerate ⇌ 3-Phosphoglycerate  (cytosol_0)
   Genes: ((kb|g.26316.CDS.867)) or ((kb|g.26316.CDS.2421))

9. ATP:3-phospho-D-glycerate 1-phosphotransferase, EC 2.7.2.3
   ATP + 3-Phosphoglycerate ⇌ ADP + 1,3-Bisphospho-D-glycerate  (cytosol_0)
   Genes: kb|g.26316.CDS.98

10. D-Glyceraldehyde-3-phosphate:NAD+ oxidoreductase(phosphorylating), EC 1.2.1.12, 1.2.1.59
   NAD + Phosphate + Glyceraldehyde3-phosphate ⇌ NADH + H+ + 1,3-Bisphospho-D-glycerate  (cytosol_0)
   Genes: kb|g.26316.CDS.4193

11. 3 phospho D glycerate 1 2 phosphomutase, EC 5.4.2.1, 5.4.2.4
   H+ + 1,3-Bisphospho-D-glycerate ⇌ DPG  (cytosol_0)
   Genes: kb|g.26316.CDS.2213

12. D-Glyceraldehyde-3-phosphate:NADP+ oxidoreductase(phosphorylating), EC 1.2.1.13, 1.2.1.59
   NADPH + H+ + 1,3-Bisphospho-D-glycerate → NADP + Phosphate + Glyceraldehyde3-phosphate  (cytosol_0)
   Genes: ((kb|g.26316.CDS.2733)) or ((kb|g.26316.CDS.2536))

13. D glyceraldehyde 3 phosphate aldose ketose isomerase, EC 5.3.1.1
   Glyceraldehyde3-phosphate ⇌ Glycerone-phosphate  (cytosol_0)
   Genes: kb|g.26316.CDS.2569

14. Ethanol:NAD+ oxidoreductase, EC 1.1.1.1, 1.1.1.71
   NAD + Ethanol ⇌ NADH + H+ + Acetaldehyde  (cytosol_0)
   Genes: ((kb|g.26316.CDS.5570)) or ((kb|g.26316.CDS.5570))

15. Acetaldehyde:NAD+ oxidoreductase, EC 1.2.1.3, 1.2.1.5
   H2O + NAD + Acetaldehyde → NADH + Acetate + 2 H+  (cytosol_0)
   Genes: kb|g.26316.CDS.5372 or kb|g.26316.CDS.3479

16. Acetate:CoA ligase (AMP-forming), EC 6.2.1.1
   ATP + CoA + Acetate ⇌ PPi + AMP + Acetyl-CoA + H+  (cytosol_0)
   Genes: kb|g.26316.CDS.2922

17. acetyl-CoA:enzyme N6-(dihydrolipoyl)lysine S-acetyltransferase, EC 2.3.1.12
   Acetyl-CoA + Dihydrolipoamide ⇌ CoA + S-Acetyldihydrolipoamide  (cytosol_0)
   Genes: kb|g.26316.CDS.296

18. 2-(alpha-Hydroxyethyl)thiamine diphosphate:lipoamide, EC 1.2.4.1
   Lipoamide + 2-Hydroxyethyl-ThPP ⇌ TPP + S-Acetyldihydrolipoamide  (cytosol_0)
   Genes: (kb|g.26316.CDS.1414) and (kb|g.26316.CDS.480)

19. pyruvate thiamin diphosphate acetaldehydetransferase decarboxylating, EC 1.2.4.1, 2.2.1.6, 4.1.1.1
   Pyruvate + TPP + H+ → CO2 + 2-Hydroxyethyl-ThPP  (cytosol_0)
   Genes: ((kb|g.26316.CDS.1104) and (kb|g.26316.CDS.2344)) or ((kb|g.26316.CDS.480) and (kb|g.26316.CDS.1414))

20. alpha-D-Glucose 1-phosphate 1,6-phosphomutase, EC 5.4.2.2, 5.4.2.5
   Glucose-1-phosphate ⇌ D-glucose-6-phosphate  (cytosol_0)
   Genes: kb|g.26316.CDS.4843 or kb|g.26316.CDS.2525

Genes: kb|g.26316.CDS.1414, kb|g.26316.CDS.480, kb|g.26316.CDS.983, kb|g.26316.CDS.4634, kb|g.26316.CDS.2934, kb|g.26316.CDS.4193, kb|g.26316.CDS.5372, kb|g.26316.CDS.3479, kb|g.26316.CDS.1100, kb|g.26316.CDS.14, kb|g.26316.CDS.2569, kb|g.26316.CDS.296, kb|g.26316.CDS.571, kb|g.26316.CDS.1322, kb|g.26316.CDS.98, kb|g.26316.CDS.867, kb|g.26316.CDS.2421, kb|g.26316.CDS.5570, kb|g.26316.CDS.1104, kb|g.26316.CDS.2344, kb|g.26316.CDS.5873, kb|g.26316.CDS.2900, kb|g.26316.CDS.1437, kb|g.26316.CDS.1201, kb|g.26316.CDS.1099, kb|g.26316.CDS.1992, kb|g.26316.CDS.3100, kb|g.26316.CDS.4405, kb|g.26316.CDS.2709, kb|g.26316.CDS.4974, kb|g.26316.CDS.753, kb|g.26316.CDS.552, kb|g.26316.CDS.1458, kb|g.26316.CDS.5802, kb|g.26316.CDS.1235, kb|g.26316.CDS.4681, kb|g.26316.CDS.5136, kb|g.26316.CDS.3121, kb|g.26316.CDS.1035, kb|g.26316.CDS.1952, kb|g.26316.CDS.2690, kb|g.26316.CDS.3728, kb|g.26316.CDS.838, kb|g.26316.CDS.2599, kb|g.26316.CDS.1133, kb|g.26316.CDS.2135, kb|g.26316.CDS.2611, kb|g.26316.CDS.1126, kb|g.26316.CDS.5237, kb|g.26316.CDS.1039, kb|g.26316.CDS.714, kb|g.26316.CDS.1756, kb|g.26316.CDS.4636, kb|g.26316.CDS.5675, kb|g.26316.CDS.5342, kb|g.26316.CDS.404, kb|g.26316.CDS.2922, kb|g.26316.CDS.2213, kb|g.26316.CDS.2733, kb|g.26316.CDS.2536, kb|g.26316.CDS.4843, kb|g.26316.CDS.2525

Subsystem: Glycolysis / Gluconeogenesis